A KEGG organism pathway
Organism: Klebsiella pneumoniae 30660/NJST258_1 (Prokaryotes > Bacteria > Enterobacteria > Klebsiella)
Derived from the reference map by orthology, which does not show that the pathway is active here.

[Reaction sequence 1]
(1) D-Glucose 1-phosphate => dTDP-glucose. dTTP + D-Glucose 1-phosphate <=> Diphosphate + dTDP-glucose (R02328, EC 2.7.7.24). Catalysed by glucose-1-phosphate thymidylyltransferase: KPNJ1_01865, KPNJ1_05304.
(2) dTDP-glucose => dTDP-4-oxo-6-deoxy-D-glucose. dTDP-glucose <=> dTDP-4-oxo-6-deoxy-D-glucose + H2O (R06513, EC 4.2.1.46). Catalysed by dTDP-glucose 4,6-dehydratase: KPNJ1_01864, KPNJ1_05305.
(3) dTDP-4-oxo-6-deoxy-D-glucose <=> dTDP-4-dehydro-beta-L-rhamnose (R06514, EC 5.1.3.13). Catalysed by dTDP-4-dehydrorhamnose 3,5-epimerase: KPNJ1_01867.
(4) dTDP-4-dehydro-beta-L-rhamnose => dTDP-L-rhamnose. dTDP-L-rhamnose + NADP+ <=> dTDP-4-dehydro-beta-L-rhamnose + NADPH + H+ (R02777, EC 1.1.1.133). Catalysed by dTDP-4-dehydrorhamnose reductase: KPNJ1_01866.

[Reaction sequence 2]
(1) D-Glucose 1-phosphate => dTDP-glucose. Reaction R02328 (KPNJ1_01865, KPNJ1_05304), as in step 1 of reaction sequence 1.
(2) dTDP-glucose => dTDP-4-oxo-6-deoxy-D-glucose. Reaction R06513 (KPNJ1_01864, KPNJ1_05305), as in step 2 of reaction sequence 1.
(3) dTDP-4-oxo-6-deoxy-D-glucose => dTDP-4-amino-4,6-dideoxy-D-galactose. dTDP-4-amino-4,6-dideoxy-D-galactose + 2-Oxoglutarate <=> dTDP-4-oxo-6-deoxy-D-glucose + L-Glutamate (R04438, EC 2.6.1.59). Catalysed by dTDP-4-amino-4,6-dideoxygalactose transaminase: KPNJ1_05302.
(4) dTDP-4-amino-4,6-dideoxy-D-galactose => dTDP-4-acetamido-4,6-dideoxy-alpha-D-galactose. Acetyl-CoA + dTDP-4-amino-4,6-dideoxy-D-galactose <=> CoA + dTDP-4-acetamido-4,6-dideoxy-alpha-D-galactose (R10142, EC 2.3.1.210). Catalysed by dTDP-4-amino-4,6-dideoxy-D-galactose acyltransferase: KPNJ1_05303.

[Reaction sequence 3]
(1) UDP-N-acetyl-alpha-D-glucosamine <=> UDP-N-acetyl-D-mannosamine (R00420, EC 5.1.3.14). Catalysed by UDP-N-acetylglucosamine 2-epimerase (non-hydrolysing): KPNJ1_05307.
(2) UDP-N-acetyl-D-mannosamine => UDP-N-acetyl-D-mannosaminouronate. UDP-N-acetyl-D-mannosamine + 2 NAD+ + H2O <=> UDP-N-acetyl-D-mannosaminouronate + 2 NADH + 2 H+ (R03317, EC 1.1.1.336). Catalysed by UDP-N-acetyl-D-mannosaminuronic acid dehydrogenase: KPNJ1_05306.

[Further reactions]
UDP-glucose => UDP-glucuronate. UDP-glucose + H2O + 2 NAD+ <=> UDP-glucuronate + 2 NADH + 2 H+ (R00286, EC 1.1.1.22). Catalysed by UDPglucose 6-dehydrogenase: KPNJ1_01868.
D-Glucose 1-phosphate <=> UDP-glucose. UTP + D-Glucose 1-phosphate <=> Diphosphate + UDP-glucose (R00289, EC 2.7.7.9). Catalysed by UTP--glucose-1-phosphate uridylyltransferase: KPNJ1_02244, KPNJ1_01849.
N-Acetyl-alpha-D-glucosamine 1-phosphate => UDP-N-acetyl-alpha-D-glucosamine. UTP + N-Acetyl-alpha-D-glucosamine 1-phosphate <=> Diphosphate + UDP-N-acetyl-alpha-D-glucosamine (R00416, EC 2.7.7.23). Catalysed by bifunctional UDP-N-acetylglucosamine pyrophosphorylase / glucosamine-1-phosphate N-acetyltransferase: KPNJ1_05472.

[Other genes on the map]
KPNJ1_03820: UDP-glucose 4-epimerase [K01784; EC 5.1.3.2]
KPNJ1_01883: UDP-galactopyranose mutase [K01854; EC 5.4.99.9]
KPNJ1_01869: UDP-glucuronate 4-epimerase [K08679; EC 5.1.3.6]
KPNJ1_01879: UDP-glucuronate 4-epimerase [K08679; EC 5.1.3.6]
KPNJ1_02974: Mannose-6-phosphate isomerase [K01809; EC 5.3.1.8]

This pathway is O-Antigen nucleotide sugar biosynthesis - Klebsiella pneumoniae 30660/NJST258_1.
KEGG pathway kpa00541
Class: Metabolism > Glycan biosynthesis and metabolism

[Modules complete in this genome]
CMP-KDO biosynthesis, ribulose-5P => CMP-KDO (M00063)
ADP-LDmanHep biosynthesis, sedoheptulose-7P => ADP-LDmanHep (M00064)
Und-P-alpha-L-Ara4N biosynthesis, UDP-Glc => UDP-L-Ara4FN => Und-P-alpha-L-Ara4N (M00761)
dTDP-L-Rha biosynthesis, Glc-1P => dTDP-L-Rha (M00793)
UDP-ManNAcA biosynthesis, UDP-GlcNAc => UDP-ManNAcA (M01014)
dTDP-D-Fuc4NAc biosynthesis, Glc-1P => dTDP-D-Fuc4NAc (M01025)
